Ether lipid metabolism in Burkholderia gladioli (strain BSR3)
Subsystem of Path2Models BMID000000140602, a genome-scale metabolic model of Burkholderia gladioli (strain BSR3). It holds 2 reactions and 5 genes.
The model assigns no subsystems; reactions are grouped by the KEGG pathway of their KEGG reaction, so a group may be only a fragment of its pathway. Arrows are two-way because the pipeline did not curate directions.

- H(+) + phosphoethanolamine + 1-O-(alk-1-enyl)-2-O-acylglycerol <=> 1-(alk-1-enyl)-2-acyl-sn-glycero-3-phosphoethanolamine + H2O in the intracellular. Plasmenylethanolamine ethanolamine phosphohydrolase (EC 3.1.4.3), encoded by bgla_1g11300 or bgla_1g19600 or bgla_2g01470 or bgla_2g13970 or bgla_2g19140.
- H(+) + 1-(alk-1-enyl)-2-acyl-sn-glycero-3-phosphoethanolamine + CMP <=> 1-O-(alk-1-enyl)-2-O-acylglycerol + CDP-ethanolamine(1-) in the intracellular. R07384 (EC 2.7.8.1), encoded by bgla_1g11300 or bgla_1g19600 or bgla_2g01470 or bgla_2g13970 or bgla_2g19140.

Genes: bgla_1g11300, bgla_1g19600, bgla_2g01470, bgla_2g13970, bgla_2g19140